Taurine and hypotaurine metabolism in an organism or community that the file does not name
Subsystem of Bordetella_SEED_model (Devlin-Moyer/macaw), a genome-scale metabolic model of an organism or community that the file does not name. It holds 6 reactions and 6 genes.
The model file names no subsystems; reactions are grouped by the subsystem or pathway that their identifiers have in BiGG, VMH, KEGG or MetaCyc, so a group may be only a fragment of its pathway.

reaction | equation | compartment | EC | gene rule | PMID
3 Sulfo L alanine carboxy lyase taurine forming | H+ + L-Cysteate <=> CO2 + Taurine | cytosol_0 | 4.1.1.-, 4.1.1.15, 4.1.1.29 | BP0190 | -
L-arginine:taurine amidinotransferase | L-Arginine + Taurine <=> Ornithine + Taurocyamine | cytosol_0 | 2.1.4.1 | BP1451 | -
Taurine, 2-oxoglutarate:O2 oxidoreductase (sulfite-forming) | O2 + 2-Oxoglutarate + Taurine => CO2 + Succinate + Sulfite + Aminoacetaldehyde | cytosol_0 | 1.14.11.17 | BP3856 | -
acetyl phosphate sulfite S acetyltransferase acyl phosphate hydrolysing 2 oxoethyl forming | Phosphate + Sulfoacetaldehyde <=> Sulfite + Acetylphosphate | cytosol_0 | 2.3.3.15 | BP2368 | -
ATP:acetate phosphotransferase | ATP + Acetate <=> ADP + Acetylphosphate | cytosol_0 | 2.7.2.1, 2.7.2.15 | BP1003 | -
acetyl CoA phosphate acetyltransferase | Phosphate + Acetyl-CoA <=> CoA + Acetylphosphate | cytosol_0 | 2.3.1.8 | BP1004 | -